Pathway: Aminoacyl-tRNA biosynthesis - Stenotrophomonas sp. 169
KEGG pathway steq00970
Organism: Stenotrophomonas sp. 169 (Prokaryotes > Bacteria > other Gammaproteobacteria > Stenotrophomonas)
Derived from the reference map by orthology, which does not show that the pathway is active here.
Only part of this genome's gene assignments is listed here.
Class: Genetic Information Processing > Translation

Reactions
  L-Tyrosine => L-Tyrosyl-tRNA(Tyr). ATP + L-Tyrosine + tRNA(Tyr) <=> AMP + Diphosphate + L-Tyrosyl-tRNA(Tyr) (R02918, EC 6.1.1.1). Catalysed by tyrosyl-tRNA synthetase: ICJ04_01620.
  L-Alanine => L-Alanyl-tRNA. ATP + L-Alanine + tRNA(Ala) <=> AMP + Diphosphate + L-Alanyl-tRNA (R03038, EC 6.1.1.7). Catalysed by alanyl-tRNA synthetase: alaS (ICJ04_11620).
  L-Arginine => L-Arginyl-tRNA(Arg). ATP + L-Arginine + tRNA(Arg) <=> AMP + Diphosphate + L-Arginyl-tRNA(Arg) (R03646, EC 6.1.1.19). Catalysed by arginyl-tRNA synthetase: ICJ04_01525.
  L-Asparagine => L-Asparaginyl-tRNA(Asn). ATP + L-Asparagine + tRNA(Asn) <=> AMP + Diphosphate + L-Asparaginyl-tRNA(Asn) (R03648, EC 6.1.1.22). Catalysed by asparaginyl-tRNA synthetase: asnS (ICJ04_07670).
  L-Cysteine => L-Cysteinyl-tRNA(Cys). ATP + L-Cysteine + tRNA(Cys) <=> AMP + Diphosphate + L-Cysteinyl-tRNA(Cys) (R03650, EC 6.1.1.16). Catalysed by cysteinyl-tRNA synthetase: ICJ04_06470.
  L-Glutamine => Glutaminyl-tRNA. ATP + L-Glutamine + tRNA(Gln) <=> AMP + Diphosphate + Glutaminyl-tRNA (R03652, EC 6.1.1.18). Catalysed by glutaminyl-tRNA synthetase: ICJ04_15225.
  Glycine => Glycyl-tRNA(Gly). ATP + Glycine + tRNA(Gly) <=> AMP + Diphosphate + Glycyl-tRNA(Gly) (R03654, EC 6.1.1.14). Catalysed by glycyl-tRNA synthetase alpha chain: glyQ (ICJ04_17870); glycyl-tRNA synthetase beta chain: ICJ04_17865.
  L-Histidine => L-Histidyl-tRNA(His). ATP + L-Histidine + tRNA(His) <=> AMP + Diphosphate + L-Histidyl-tRNA(His) (R03655, EC 6.1.1.21). Catalysed by histidyl-tRNA synthetase: ICJ04_10445.
  L-Isoleucine => L-Isoleucyl-tRNA(Ile). ATP + L-Isoleucine + tRNA(Ile) <=> AMP + Diphosphate + L-Isoleucyl-tRNA(Ile) (R03656, EC 6.1.1.5). Catalysed by isoleucyl-tRNA synthetase: ileS (ICJ04_05340).
  L-Leucine => L-Leucyl-tRNA. ATP + L-Leucine + tRNA(Leu) <=> AMP + Diphosphate + L-Leucyl-tRNA (R03657, EC 6.1.1.4). Catalysed by leucyl-tRNA synthetase: ICJ04_06135.
  L-Lysine => L-Lysyl-tRNA. ATP + L-Lysine + tRNA(Lys) <=> AMP + Diphosphate + L-Lysyl-tRNA (R03658, EC 6.1.1.6). Catalysed by lysyl-tRNA synthetase, class II: lysS (ICJ04_10190).
  L-Methionine => L-Methionyl-tRNA. ATP + L-Methionine + tRNA(Met) <=> AMP + Diphosphate + L-Methionyl-tRNA (R03659, EC 6.1.1.10). Catalysed by methionyl-tRNA synthetase: metG (ICJ04_06070).
  L-Methionyl-tRNA + 10-Formyltetrahydrofolate <=> Tetrahydrofolate + N-Formylmethionyl-tRNA (R03940, EC 2.1.2.9). Catalysed by methionyl-tRNA formyltransferase: ICJ04_15835.
  L-Phenylalanine => L-Phenylalanyl-tRNA(Phe). ATP + L-Phenylalanine + tRNA(Phe) <=> AMP + Diphosphate + L-Phenylalanyl-tRNA(Phe) (R03660, EC 6.1.1.20). Catalysed by phenylalanyl-tRNA synthetase alpha chain: pheS (ICJ04_06865); phenylalanyl-tRNA synthetase beta chain: ICJ04_06870.
  L-Proline => L-Prolyl-tRNA(Pro). ATP + L-Proline + tRNA(Pro) <=> AMP + Diphosphate + L-Prolyl-tRNA(Pro) (R03661, EC 6.1.1.15). Catalysed by prolyl-tRNA synthetase: ICJ04_02625.
  L-Serine => L-Seryl-tRNA(Ser). ATP + L-Serine + tRNA(Ser) <=> AMP + Diphosphate + L-Seryl-tRNA(Ser) (R03662, EC 6.1.1.11). Catalysed by seryl-tRNA synthetase: serS (ICJ04_07940).
  L-Threonine => L-Threonyl-tRNA(Thr). ATP + L-Threonine + tRNA(Thr) <=> AMP + Diphosphate + L-Threonyl-tRNA(Thr) (R03663, EC 6.1.1.3). Catalysed by threonyl-tRNA synthetase: thrS (ICJ04_06845).
  L-Tryptophan => L-Tryptophanyl-tRNA(Trp). ATP + L-Tryptophan + tRNA(Trp) <=> AMP + Diphosphate + L-Tryptophanyl-tRNA(Trp) (R03664, EC 6.1.1.2). Catalysed by tryptophanyl-tRNA synthetase: ICJ04_01350.
  L-Valine => L-Valyl-tRNA(Val). ATP + L-Valine + tRNA(Val) <=> AMP + Diphosphate + L-Valyl-tRNA(Val) (R03665, EC 6.1.1.9). Catalysed by valyl-tRNA synthetase: ICJ04_02655.
  L-Aspartate => L-Aspartyl-tRNA(Asp). tRNA(Asp) + L-Aspartate + ATP <=> L-Aspartyl-tRNA(Asp) + Diphosphate + AMP (R05577, EC 6.1.1.12). Catalysed by aspartyl-tRNA synthetase: aspS (ICJ04_13550).
  L-Glutamate => L-Glutamyl-tRNA(Glu). tRNA(Glu) + L-Glutamate + ATP <=> L-Glutamyl-tRNA(Glu) + Diphosphate + AMP (R05578, EC 6.1.1.17). Catalysed by glutamyl-tRNA synthetase: gltX (ICJ04_05765).
  L-Serine => L-Seryl-tRNA(Sec). ATP + L-Serine + tRNA(Sec) <=> AMP + Diphosphate + L-Seryl-tRNA(Sec) (R08218, EC 6.1.1.11). Catalysed by seryl-tRNA synthetase: serS.

Other genes on the map
  ICJ04_14365: tRNA-Asp [K14221]
